A KEGG organism pathway
Organism: Trachemys scripta elegans (red-eared slider) (Eukaryotes > Animals > Reptiles > Testudines) (part 8 of 14)
Derived from the reference map by orthology, which does not show that the pathway is active here.

Further reactions:
- beta-Alanine + N(pi)-Methyl-L-histidine <=> beta-Alanyl-N(pi)-methyl-L-histidine. ATP + N(pi)-Methyl-L-histidine + beta-Alanine <=> ADP + Orthophosphate + beta-Alanyl-N(pi)-methyl-L-histidine (R03286, EC 6.3.2.11). Catalysed by carnosine synthase: CARNS1.
- beta-Alanine + N(pi)-Methyl-L-histidine <=> beta-Alanyl-N(pi)-methyl-L-histidine. beta-Alanyl-N(pi)-methyl-L-histidine + H2O <=> beta-Alanine + N(pi)-Methyl-L-histidine (R03288, EC 3.4.13.20). Catalysed by beta-Ala-His dipeptidase: CNDP1.
- 3-Oxopropanoate <=> beta-Alanine. beta-Alanine + 2-Oxoglutarate <=> 3-Oxopropanoate + L-Glutamate (R00908, EC 2.6.1.19). Catalysed by 4-aminobutyrate aminotransferase / (S)-3-amino-2-methylpropionate transaminase: ABAT.
- Propanoyl-CoA <=> (S)-Methylmalonyl-CoA. (S)-Methylmalonyl-CoA <=> Propanoyl-CoA + CO2 (R00923, EC 4.1.1.-). Catalysed by ethylmalonyl-CoA/methylmalonyl-CoA decarboxylase: ECHDC1 (117874955).
- Methylmalonate <=> (R)-Methylmalonyl-CoA. Methylmalonate + CoA + ATP <=> (R)-Methylmalonyl-CoA + AMP + Diphosphate (R03383, EC 6.2.1.-). Catalysed by malonyl-CoA/methylmalonyl-CoA synthetase: ACSF3 (117886499).
- Propanoyl-CoA <=> 2-Methylacetoacetyl-CoA. Propanoyl-CoA + Acetyl-CoA <=> CoA + 2-Methylacetoacetyl-CoA (R00927, EC 2.3.1.16). Catalysed by acetyl-CoA acyltransferase 2: ACAA2; acetyl-CoA acyltransferase: HADHB; acetyl-CoA acyltransferase 1: ACAA1.
- Propanoyl-CoA <=> Enzyme N6-(S-propyldihydrolipoyl)lysine. Propanoyl-CoA + Enzyme N6-(dihydrolipoyl)lysine <=> CoA + Enzyme N6-(S-propyldihydrolipoyl)lysine (R10998, EC 2.3.1.168). Catalysed by 2-oxoisovalerate dehydrogenase E2 component (dihydrolipoyl transacylase): DBT.
- L-Glutamate <=> L-Glutamine. L-Glutamine + H2O <=> L-Glutamate + Ammonia (R00256, EC 3.5.1.2). Catalysed by glutaminase: GLS (117884620).
- 2-Oxoglutaramate <=> 2-Oxoglutarate. 2-Oxoglutaramate + H2O <=> 2-Oxoglutarate + Ammonia (R00269, EC 3.5.1.3). Catalysed by omega-amidase: NIT2 (117887425).
- L-Glutamate <=> (S)-1-Pyrroline-5-carboxylate. (S)-1-Pyrroline-5-carboxylate + NAD+ + 2 H2O <=> L-Glutamate + NADH + H+ (R00707, EC 1.2.1.88). Catalysed by 1-pyrroline-5-carboxylate dehydrogenase: ALDH4A1.
- 2-Oxoglutarate <=> L-Glutamate. L-Glutamate + NAD+ + H2O <=> 2-Oxoglutarate + Ammonia + NADH + H+ (R00243, EC 1.4.1.3). Catalysed by glutamate dehydrogenase (NAD(P)+): GLUD1.
- Glycine + 2-Oxoglutarate <=> Glyoxylate + L-Glutamate. Glycine + H2O + Oxygen <=> Glyoxylate + Ammonia + Hydrogen peroxide (R00366, EC 1.4.3.3). Catalysed by D-amino-acid oxidase: DAO (117887919).
- Glyoxylate <=> Glycolate. Glycolate + NADP+ <=> Glyoxylate + NADPH + H+ (R00465, EC 1.1.1.79). Catalysed by glyoxylate/hydroxypyruvate reductase: 117879067, GRHPR.
- Glyoxylate <=> (4R)-4-Hydroxy-2-oxoglutarate. (4R)-4-Hydroxy-2-oxoglutarate <=> Pyruvate + Glyoxylate (R00471, EC 4.1.3.16). Catalysed by 4-hydroxy-2-oxoglutarate aldolase: HOGA1 (117880415).
- (4R)-4-Hydroxy-2-oxoglutarate <=> L-erythro-4-Hydroxyglutamate. L-erythro-4-Hydroxyglutamate + 2-Oxoglutarate <=> (4R)-4-Hydroxy-2-oxoglutarate + L-Glutamate (R05052, EC 2.6.1.1). Catalysed by aspartate aminotransferase, cytoplasmic: GOT1L1, GOT1; aspartate aminotransferase, mitochondrial: GOT2.
- L-erythro-4-Hydroxyglutamate <=> L-1-Pyrroline-3-hydroxy-5-carboxylate. L-1-Pyrroline-3-hydroxy-5-carboxylate + NAD+ + 2 H2O <=> L-erythro-4-Hydroxyglutamate + NADH + H+ (R04444, EC 1.2.1.88). Catalysed by 1-pyrroline-5-carboxylate dehydrogenase: ALDH4A1.
- L-erythro-4-Hydroxyglutamate <=> L-1-Pyrroline-3-hydroxy-5-carboxylate. L-1-Pyrroline-3-hydroxy-5-carboxylate + NADP+ + 2 H2O <=> L-erythro-4-Hydroxyglutamate + NADPH + H+ (R04445, EC 1.2.1.88). Catalysed by 1-pyrroline-5-carboxylate dehydrogenase: ALDH4A1.
- L-erythro-4-Hydroxyglutamate <=> L-4-Hydroxyglutamate semialdehyde. L-erythro-4-Hydroxyglutamate + NADH + H+ <=> L-4-Hydroxyglutamate semialdehyde + NAD+ + H2O (R05051, EC 1.2.1.88). Catalysed by 1-pyrroline-5-carboxylate dehydrogenase: ALDH4A1.
- L-Serine + Glyoxylate <=> Glycine + Hydroxypyruvate. L-Serine + Pyruvate <=> Hydroxypyruvate + L-Alanine (R00585, EC 2.6.1.51). Catalysed by alanine-glyoxylate transaminase / serine-glyoxylate transaminase / serine-pyruvate transaminase: AGXT.
- Pyridoxine <=> Pyridoxine phosphate. ATP + Pyridoxine <=> ADP + Pyridoxine phosphate (R01909, EC 2.7.1.35). Catalysed by pyridoxine kinase: PDXK (117868129).
- Pyridoxine <=> Pyridoxine phosphate. Pyridoxine + Orthophosphate <=> Pyridoxine phosphate + H2O (R01911, EC 3.1.3.74). Catalysed by pyridoxal phosphate phosphatase PHOSPHO2: PHOSPHO2 (117885083).
- Hydroxypyruvate <=> 2-Hydroxy-3-oxopropanoate (R01394, EC 5.3.1.22). Catalysed by hydroxypyruvate isomerase: HYI (117882171).
- Glycine <=> L-2-Amino-3-oxobutanoic acid. Acetyl-CoA + Glycine <=> CoA + L-2-Amino-3-oxobutanoic acid (R00371, EC 2.3.1.29). Catalysed by glycine C-acetyltransferase: GCAT (117880614).
- Glycine <=> L-Threonine. L-Threonine <=> Glycine + Acetaldehyde (R00751, EC 4.1.2.48). Catalysed by threonine aldolase: 117887760.
- L-Threonine <=> L-2-Amino-3-oxobutanoic acid. L-Threonine + NAD+ <=> L-2-Amino-3-oxobutanoic acid + NADH + H+ (R01465, EC 1.1.1.103). Catalysed by threonine 3-dehydrogenase: 117875410.
- L-Aspartate <=> N-Acetyl-L-aspartate. Acetyl-CoA + L-Aspartate <=> CoA + N-Acetyl-L-aspartate (R00487, EC 2.3.1.17). Catalysed by aspartate N-acetyltransferase: ASPNAT (117877578).
- L-Aspartate <=> N-Acetyl-L-aspartate. N-Acetyl-L-aspartate + H2O <=> Acetate + L-Aspartate (R00488, EC 3.5.1.15). Catalysed by aspartoacylase: ASPA (117867340).
- Acetate <=> Acetyl-CoA. Acetyl-CoA + H2O <=> CoA + Acetate (R00227, EC 3.1.2.1). Catalysed by acetyl-CoA hydrolase: ACOT12 (117879436).
- Acetate <=> Acetyl adenylate. ATP + Acetate <=> Diphosphate + Acetyl adenylate (R00316, EC 6.2.1.1). Catalysed by acetyl-CoA synthetase: ACSS1, 117876402, ACSS2.
- Acetyl adenylate <=> Acetyl-CoA. Acetyl adenylate + CoA <=> AMP + Acetyl-CoA (R00236, EC 6.2.1.1). Catalysed by acetyl-CoA synthetase: ACSS1, 117876402, ACSS2.
- Acetaldehyde <=> Acetate. Acetaldehyde + NAD+ + H2O <=> Acetate + NADH + H+ (R00710, EC 1.2.1.3). Catalysed by aldehyde dehydrogenase (NAD+): ALDH3A2, ALDH2, ALDH16A1; aldehyde dehydrogenase family 9 member A1: ALDH9A1; aldehyde dehydrogenase family 7 member A1: ALDH7A1.
- Acetaldehyde <=> Acetate. Acetaldehyde + NADP+ + H2O <=> Acetate + NADPH + H+ (R00711, EC 1.2.1.5). Catalysed by aldehyde dehydrogenase (NAD(P)+): 117871763.
- Pyruvate <=> (R)-Lactate. (R)-Lactate + 2 Ferricytochrome c <=> Pyruvate + 2 Ferrocytochrome c + 2 H+ (R00197, EC 1.1.2.4). Catalysed by D-lactate dehydrogenase (cytochrome): LDHD (117886634).
- Acetyl phosphate <=> Acetate. Acetyl phosphate + H2O <=> Acetate + Orthophosphate (R00317, EC 3.6.1.7). Catalysed by acylphosphatase: ACYP1 (117876384), 117880671.
- Pyruvate <=> Acetyl-CoA. Pyruvate + CoA + NAD+ <=> Acetyl-CoA + CO2 + NADH + H+ (R00209, EC 1.2.1.104). Catalysed by pyruvate dehydrogenase E1 component subunit alpha: PDHA1 (117869174); pyruvate dehydrogenase E1 component subunit beta: PDHB (117880667); dihydrolipoyl dehydrogenase: DLD; pyruvate dehydrogenase E2 component (dihydrolipoyllysine-residue acetyltransferase): DLAT (117868571).
- Pyruvate <=> (S)-Lactate. (S)-Lactate + NAD+ <=> Pyruvate + NADH + H+ (R00703, EC 1.1.1.27). Catalysed by L-lactate dehydrogenase: 117877272, LDHB (117883428).
- Pyruvate <=> L-Cysteine. L-Cysteine + H2O <=> Hydrogen sulfide + Pyruvate + Ammonia (R00782, EC 4.4.1.1, 4.4.1.13). Catalysed by kynurenine---oxoglutarate transaminase / cysteine-S-conjugate beta-lyase / glutamine---phenylpyruvate transaminase: KYAT3, KYAT1; cystathionine gamma-lyase: CTH.
- L-Cystine <=> Thiocysteine. L-Cystine + H2O <=> Pyruvate + Ammonia + Thiocysteine (R02408, EC 4.4.1.1, 4.4.1.13). Catalysed by kynurenine---oxoglutarate transaminase / cysteine-S-conjugate beta-lyase / glutamine---phenylpyruvate transaminase: KYAT3, KYAT1; cystathionine gamma-lyase: CTH.
- L-Cysteate <=> 3-Sulfopyruvate. L-Cysteate + 2-Oxoglutarate <=> 3-Sulfopyruvate + L-Glutamate (R02433, EC 2.6.1.1). Catalysed by aspartate aminotransferase, cytoplasmic: GOT1L1, GOT1; aspartate aminotransferase, mitochondrial: GOT2.
- Pyruvate <=> Mercaptopyruvate. Mercaptopyruvate + Thioredoxin <=> Hydrogen sulfide + Pyruvate + Thioredoxin disulfide (R03105, EC 2.8.1.2). Catalysed by thiosulfate/3-mercaptopyruvate sulfurtransferase: MPST (117880845), TST (117880852).
- Mercaptopyruvate <=> L-Cysteine. L-Cysteine + 2-Oxoglutarate <=> Mercaptopyruvate + L-Glutamate (R00895, EC 2.6.1.3). Catalysed by cysteine transaminase: CISD1 (117880733).
- 3-Sulfinylpyruvate <=> 3-Sulfino-L-alanine. 3-Sulfino-L-alanine + 2-Oxoglutarate <=> 3-Sulfinylpyruvate + L-Glutamate (R02619, EC 2.6.1.1). Catalysed by aspartate aminotransferase, cytoplasmic: GOT1L1, GOT1; aspartate aminotransferase, mitochondrial: GOT2.
- 3-Sulfino-L-alanine <=> L-Cysteine. L-Cysteine + Oxygen <=> 3-Sulfino-L-alanine (R00893, EC 1.13.11.20). Catalysed by cysteine dioxygenase: CDO1 (117879286).
- L-Cysteine + [Enzyme]-cysteine <=> [Enzyme]-S-sulfanylcysteine. [Enzyme]-cysteine + L-Cysteine <=> [Enzyme]-S-sulfanylcysteine + L-Alanine (R07460, EC 2.8.1.7). Catalysed by cysteine desulfurase: NFS1 (117885604).
- 3-Sulfino-L-alanine <=> Hypotaurine. 3-Sulfino-L-alanine <=> Hypotaurine + CO2 (R02466, EC 4.1.1.15, 4.1.1.29). Catalysed by glutamate decarboxylase: GAD2, 117873065, GAD1; sulfinoalanine decarboxylase / aspartate 1-decarboxylase: GADL1, CSAD.
- Taurine <=> L-Cysteate. L-Cysteate <=> Taurine + CO2 (R01682, EC 4.1.1.15, 4.1.1.29). Catalysed by glutamate decarboxylase: GAD2, 117873065, GAD1; sulfinoalanine decarboxylase / aspartate 1-decarboxylase: GADL1, CSAD.
- Hypotaurine <=> Taurine. Hypotaurine + NADPH + H+ + Oxygen <=> Taurine + NADP+ + H2O (R12959, EC 1.8.1.-). Catalysed by dimethylaniline monooxygenase (N-oxide forming) / hypotaurine monooxygenase: FMO4 (117881273), 117881407, 117881573, 117881663, 117881689, 117881814, FMO1 (117881839).
- Mercaptopyruvate <=> L-Cysteine. L-Cysteine + 2-Oxoglutarate <=> Mercaptopyruvate + Glutamate (R00896, EC 2.6.1.1). Catalysed by aspartate aminotransferase, cytoplasmic: GOT1L1, GOT1; aspartate aminotransferase, mitochondrial: GOT2.
- Phosphoenolpyruvate <=> Pyruvate. Nucleoside triphosphate + Pyruvate <=> NDP + Phosphoenolpyruvate (R02320, EC 2.7.1.40). Catalysed by pyruvate kinase: PKM.
- Oxaloacetate <=> L-Aspartate. L-Aspartate + H2O + Oxygen <=> Oxaloacetate + Ammonia + Hydrogen peroxide (R00357, EC 1.4.3.2). Catalysed by L-amino-acid oxidase: 117887160, 117887178, 117887179, 117887181, 117887215.
- 2-Oxoglutarate <=> Succinyl-CoA. 2-Oxoglutarate + CoA + NAD+ <=> Succinyl-CoA + CO2 + NADH + H+ (R08549, EC 1.2.1.105). Catalysed by 2-oxoglutarate dehydrogenase E1 component: OGDH, OGDHL; dihydrolipoyl dehydrogenase: DLD; 2-oxoglutarate dehydrogenase E2 component (dihydrolipoamide succinyltransferase): DLST.
- D-Glutamate <=> D-Glutamine. D-Glutamine + H2O <=> D-Glutamate + Ammonia (R01579, EC 3.5.1.2). Catalysed by glutaminase: GLS.
- D-Glutamate <=> 5-Oxo-D-proline. D-Glutamate <=> 5-Oxo-D-proline + H2O (R01583, EC 4.2.1.48). Catalysed by D-glutamate cyclase: DGLUCY (117876192).
- trans,trans-Farnesyl diphosphate <=> Squalene. 2 trans,trans-Farnesyl diphosphate + NADPH + H+ <=> Squalene + 2 Diphosphate + NADP+ (R06223, EC 2.5.1.21). Catalysed by farnesyl-diphosphate farnesyltransferase: 117875402, 117875403.
- Lanosterol <=> 4,4-Dimethyl-5alpha-cholesta-8,14,24-trien-3beta-ol. Lanosterol + 6 Reduced ferredoxin + 6 H+ + 3 Oxygen <=> 4,4-Dimethyl-5alpha-cholesta-8,14,24-trien-3beta-ol + Formate + 6 Oxidized ferredoxin + 4 H2O (R12323, EC 1.14.15.36). Catalysed by sterol 14alpha-demethylase: 117872199.
- Zymosterol <=> 5alpha-Cholesta-7,24-dien-3beta-ol (R04804, EC 5.3.3.5). Catalysed by cholestenol Delta-isomerase: EBP.
- Desmosterol <=> Cholesterol. Cholesterol + NADP+ <=> Desmosterol + H+ + NADPH (R01457, EC 1.3.1.72). Catalysed by Delta24-sterol reductase: DHCR24.
- 7-Dehydrodesmosterol <=> 7-Dehydrocholesterol. 7-Dehydrodesmosterol + NADPH + H+ <=> 7-Dehydrocholesterol + NADP+ (R07507, EC 1.3.1.72). Catalysed by Delta24-sterol reductase: DHCR24.
- Lathosterol <=> 5alpha-Cholesta-7,24-dien-3beta-ol. Lathosterol + NADP+ <=> 5alpha-Cholesta-7,24-dien-3beta-ol + NADPH + H+ (R05703, EC 1.3.1.72). Catalysed by Delta24-sterol reductase: DHCR24.
- 2-Methylpropanoyl-CoA <=> 2-Methylprop-2-enoyl-CoA. 2-Methylpropanoyl-CoA + Acceptor <=> 2-Methylprop-2-enoyl-CoA + Reduced acceptor (R02661, EC 1.3.8.1, 1.3.8.5, 1.3.8.7, 1.3.99.-). Catalysed by butyryl-CoA dehydrogenase: ACADS; acyl-CoA dehydrogenase: ACADM; short-chain 2-methylacyl-CoA dehydrogenase: ACADSB; isobutyryl-CoA dehydrogenase: ACAD8 (117868650).
- 2-Methylprop-2-enoyl-CoA <=> (S)-3-Hydroxyisobutyryl-CoA. 2-Methylprop-2-enoyl-CoA + H2O <=> (S)-3-Hydroxyisobutyryl-CoA (R04224, EC 4.2.1.17). Catalysed by enoyl-CoA hydratase: ECHS1; enoyl-CoA hydratase / 3-hydroxyacyl-CoA dehydrogenase / 3,2-trans-enoyl-CoA isomerase: EHHADH; enoyl-CoA hydratase / long-chain 3-hydroxyacyl-CoA dehydrogenase: HADHA.
- (S)-3-Hydroxyisobutyryl-CoA <=> (S)-3-Hydroxyisobutyrate. (S)-3-Hydroxyisobutyryl-CoA + H2O <=> CoA + (S)-3-Hydroxyisobutyrate (R05064, EC 3.1.2.4). Catalysed by 3-hydroxyisobutyryl-CoA hydrolase: HIBCH.
- (S)-3-Hydroxyisobutyrate <=> (S)-Methylmalonate semialdehyde. (S)-3-Hydroxyisobutyrate + NAD+ <=> (S)-Methylmalonate semialdehyde + NADH + H+ (R05066, EC 1.1.1.31). Catalysed by 3-hydroxyisobutyrate dehydrogenase: HIBADH (117872342).
- (S)-Methylmalonate semialdehyde <=> Propanoyl-CoA. (S)-Methylmalonate semialdehyde + CoA + NAD+ <=> Propanoyl-CoA + CO2 + NADH + H+ (R00935, EC 1.2.1.27). Catalysed by malonate-semialdehyde dehydrogenase (acetylating) / methylmalonate-semialdehyde dehydrogenase: ALDH6A1.
- (S)-Methylmalonate semialdehyde <=> Methylmalonate. (S)-Methylmalonate semialdehyde + NAD+ + H2O <=> Methylmalonate + NADH + H+ (R03869, EC 1.2.1.3). Catalysed by aldehyde dehydrogenase (NAD+): ALDH3A2, ALDH2, ALDH16A1; aldehyde dehydrogenase family 9 member A1: ALDH9A1; aldehyde dehydrogenase family 7 member A1: ALDH7A1.
- (S)-Methylmalonate semialdehyde <=> Methylmalonate. Methylmalonate + Hydrogen peroxide <=> (S)-Methylmalonate semialdehyde + Oxygen + H2O (R03871, EC 1.2.3.1). Catalysed by aldehyde oxidase: 117885114.
- (S)-Methylmalonate semialdehyde <=> L-3-Aminoisobutanoate. L-3-Aminoisobutanoate + 2-Oxoglutarate <=> (S)-Methylmalonate semialdehyde + L-Glutamate (R04188, EC 2.6.1.22). Catalysed by 4-aminobutyrate aminotransferase / (S)-3-amino-2-methylpropionate transaminase: ABAT.
- 2-Methylpropanoyl-CoA <=> [Dihydrolipoyllysine-residue (2-methylpropanoyl)transferase] S-(2-methylpropanoyl)dihydrolipoyllysine. 2-Methylpropanoyl-CoA + Enzyme N6-(dihydrolipoyl)lysine <=> CoA + [Dihydrolipoyllysine-residue (2-methylpropanoyl)transferase] S-(2-methylpropanoyl)dihydrolipoyllysine (R02662, EC 2.3.1.168). Catalysed by 2-oxoisovalerate dehydrogenase E2 component (dihydrolipoyl transacylase): DBT.
- (9Z,12Z,15Z)-Octadecatrienoic acid <=> Phosphatidylcholine. Phosphatidylcholine + H2O <=> 1-Acyl-sn-glycero-3-phosphocholine + (9Z,12Z,15Z)-Octadecatrienoic acid (R07859, EC 3.1.1.4). Catalysed by secretory phospholipase A2: PROCA1 (117867298), 117868003, 117868036, 117868037, 117868069, 117873107, PLA2G12B (117880126), PLA2G10 (117884013), 117887026, PLA2G1B (117888080), PLA2G3 (117888347); phospholipase B1, membrane-associated: PLB1 (117874544); cytosolic phospholipase A2: 117870301, 117876138, 117876140, 117876435, 117876466, 117876480, 117876773, 117877180, 117877371, PLA2G4A (117881822), 117885909, 117886015, 117886016, 117886341; calcium-independent phospholipase A2: PLA2G6 (117880458); HRAS-like suppressor 3: 117870768, 117880007, 117880008, 117880705, 117880937, 117881009.
- Phosphatidylcholine <=> Phosphatidate. Phosphatidylcholine + H2O <=> Phosphatidate + Choline (R01310, EC 3.1.4.4). Catalysed by phospholipase D1/2: PLD1 (117882516); phospholipase D3/4: PLD4 (117877065), 117879781, PLD3 (117888623).
- Phosphatidylcholine <=> Phosphatidylserine. Phosphatidylcholine + L-Serine <=> Phosphatidylserine + Choline (R07377). Catalysed by phosphatidylserine synthase 1: PTDSS1 (117873684).
- (9Z,12Z,15Z)-Octadecatrienoic acid <=> Phosphatidylcholine. Phosphatidylcholine + H2O <=> 2-Acyl-sn-glycero-3-phosphocholine + (9Z,12Z,15Z)-Octadecatrienoic acid (R07860, EC 3.1.1.32). Catalysed by HRAS-like suppressor 3: 117870768, 117880007, 117880008, 117880705, 117880937, 117881009.
- Phenylpyruvate <=> 2-Hydroxyphenylacetate. Phenylpyruvate + Oxygen <=> 2-Hydroxyphenylacetate + CO2 (R01372, EC 1.13.11.27). Catalysed by 4-hydroxyphenylpyruvate dioxygenase: HPD.
- Phenylpyruvate <=> 2-Hydroxy-3-phenylpropenoate (R01378, EC 5.3.2.1). Catalysed by phenylpyruvate tautomerase: 117888266, 117888271.
- L-Phenylalanine <=> Phenylpyruvate. L-Phenylalanine + H2O + Oxygen <=> Phenylpyruvate + Ammonia + Hydrogen peroxide (R00689, EC 1.4.3.2). Catalysed by L-amino-acid oxidase: 117887160, 117887178, 117887179, 117887181, 117887215.
- Phenylacetic acid <=> Phenylacetaldehyde. Phenylacetaldehyde + NAD+ + H2O <=> Phenylacetic acid + NADH + H+ (R02536, EC 1.2.1.5). Catalysed by aldehyde dehydrogenase (NAD(P)+): 117871763.
- Phenylacetic acid <=> Phenylacetaldehyde. Phenylacetaldehyde + NADP+ + H2O <=> Phenylacetic acid + NADPH + H+ (R02537, EC 1.2.1.5). Catalysed by aldehyde dehydrogenase (NAD(P)+): 117871763.
- 3-Fumarylpyruvate <=> Fumarate + Pyruvate. 3-Fumarylpyruvate + H2O <=> Fumarate + Pyruvate (R01085, EC 3.7.1.5). Catalysed by acylpyruvate hydrolase: FAHD1 (117883871).
- Gentisate aldehyde <=> 2,5-Dihydroxybenzoate. 2,5-Dihydroxybenzoate + Hydrogen peroxide <=> Gentisate aldehyde + Oxygen + H2O (R02657, EC 1.2.3.1). Catalysed by aldehyde oxidase: 117885114.
- L-Phenylalanine <=> Phenethylamine. L-Phenylalanine <=> Phenethylamine + CO2 (R00699, EC 4.1.1.28). Catalysed by aromatic-L-amino-acid/L-tryptophan decarboxylase: 117872653.
- L-Phenylalanine <=> L-Tyrosine. Tetrahydrobiopterin + L-Phenylalanine + Oxygen <=> Dihydrobiopterin + L-Tyrosine + H2O (R01795, EC 1.14.16.1). Catalysed by phenylalanine-4-hydroxylase: PAH (117881438).
- L-Tyrosine + 3,4-Dihydroxy-L-phenylalanine <=> Dopaquinone. 3,4-Dihydroxy-L-phenylalanine + L-Tyrosine + Oxygen <=> Dopaquinone + 3,4-Dihydroxy-L-phenylalanine + H2O (R02078, EC 1.14.18.1). Catalysed by tyrosinase: TYR.
- 3-(4-Hydroxyphenyl)pyruvate <=> 2-Hydroxy-3-(4-hydroxyphenyl)propenoate (R03342, EC 5.3.2.1). Catalysed by phenylpyruvate tautomerase: 117888266, 117888271.
- 4-Hydroxyphenylacetaldehyde <=> 4-Hydroxyphenylacetate. 4-Hydroxyphenylacetaldehyde + NAD+ + H2O <=> 4-Hydroxyphenylacetate + NADH + H+ (R02695, EC 1.2.1.5). Catalysed by aldehyde dehydrogenase (NAD(P)+): 117871763.
- 4-Hydroxyphenylacetaldehyde <=> 4-Hydroxyphenylacetate. 4-Hydroxyphenylacetaldehyde + NADP+ + H2O <=> 4-Hydroxyphenylacetate + NADPH + H+ (R02697, EC 1.2.1.5). Catalysed by aldehyde dehydrogenase (NAD(P)+): 117871763.
- Mandelonitrile <=> Prunasin. Prunasin + H2O <=> Mandelonitrile + D-Glucose (R02558, EC 3.2.1.21). Catalysed by beta-glucosidase: 117868218; beta-glucosidase: 117877571.
- Prunasin <=> Amygdalin. Prunasin + D-Glucose <=> Amygdalin + H2O (R02985, EC 3.2.1.21). Catalysed by beta-glucosidase: 117868218; beta-glucosidase: 117877571.
- Quercetin <=> Isoquercitrin. Isoquercitrin + H2O <=> Quercetin + beta-D-Glucose (R13065, EC 3.2.1.21). Catalysed by beta-glucosidase: 117868218; beta-glucosidase: 117877571.
- 4-Coumaryl alcohol <=> p-Hydroxyphenyl lignin (R04007, EC 1.11.1.7). Catalysed by peroxiredoxin 6: PRDX6 (117881748).
- Coniferyl alcohol <=> Guaiacyl lignin (R02596, EC 1.11.1.7). Catalysed by peroxiredoxin 6: PRDX6.
- Sinapyl alcohol <=> Syringyl lignin (R03919, EC 1.11.1.7). Catalysed by peroxiredoxin 6: PRDX6.
- cis-Aconitate <=> Itaconate. cis-Aconitate <=> Itaconate + CO2 (R02243, EC 4.1.1.6). Catalysed by aconitate decarboxylase: ACOD1 (117870883), 117882931.
- Citrate <=> beta-Citryl-L-glutamate. ATP + Citrate + L-Glutamate <=> ADP + Orthophosphate + beta-Citryl-L-glutamate (R10677, EC 6.3.1.17). Catalysed by beta-citrylglutamate/N-acetylaspartylglutamate synthase: RIMKLB (117884982).
- 3-Phospho-D-glyceroyl phosphate <=> 2,3-Bisphospho-D-glycerate (R01662, EC 5.4.2.4). Catalysed by bisphosphoglycerate/phosphoglycerate mutase: BPGM.
- 2,3-Bisphospho-D-glycerate <=> 3-Phospho-D-glycerate. 2,3-Bisphospho-D-glycerate + Protein histidine <=> 3-Phospho-D-glycerate + Protein N(tau)-phospho-L-histidine (R01516, EC 5.4.2.11). Catalysed by bisphosphoglycerate/phosphoglycerate mutase: BPGM.
- 2,3-Bisphospho-D-glycerate <=> 2-Phospho-D-glycerate. 2,3-Bisphospho-D-glycerate + H2O <=> 2-Phospho-D-glycerate + Orthophosphate (R09532, EC 3.1.3.80). Catalysed by multiple inositol-polyphosphate phosphatase / 2,3-bisphosphoglycerate 3-phosphatase: MINPP1 (117879812).
- D-Ribulose 5-phosphate <=> D-Ribulose. ATP + D-Ribulose <=> ADP + D-Ribulose 5-phosphate (R01526, EC 2.7.1.47). Catalysed by D-ribulokinase: FGGY (117881381).
- GTP <=> GMP. GTP + H2O <=> GMP + Diphosphate (R00426, EC 3.6.1.9). Catalysed by ectonucleotide pyrophosphatase/phosphodiesterase family member 1/3: ENPP1, ENPP3.
- GMP <=> GDP. GDP + H2O <=> GMP + Orthophosphate (R00328, EC 3.6.1.5, 3.6.1.6). Catalysed by apyrase: ENTPD8, 117867263, ENTPD3, ENTPD1, 117889439; ectonucleoside triphosphate diphosphohydrolase 5/6: ENTPD6 (117874112), ENTPD5 (117876409); soluble calcium-activated nucleotidase 1: CANT1 (117887638); ectonucleoside triphosphate diphosphohydrolase 4: ENTPD4 (117872955).
- GDP <=> GTP. GTP + H2O <=> GDP + Orthophosphate (R00335, EC 3.6.1.5). Catalysed by apyrase: ENTPD8, 117867263, ENTPD3, ENTPD1, 117889439.
- Guanosine 3'-diphosphate 5'-triphosphate <=> Guanosine 3',5'-bis(diphosphate). Guanosine 3'-diphosphate 5'-triphosphate + H2O <=> Guanosine 3',5'-bis(diphosphate) + Orthophosphate (R03409, EC 3.6.1.11). Catalysed by exopolyphosphatase: PRUNE1 (117869914).
- GDP <=> GTP. GTP + Pyruvate <=> GDP + Phosphoenolpyruvate (R00430, EC 2.7.1.40). Catalysed by pyruvate kinase: PKM.
- GTP <=> 3',5'-Cyclic GMP. GTP <=> 3',5'-Cyclic GMP + Diphosphate (R00434, EC 4.6.1.1, 4.6.1.2). Catalysed by adenylate cyclase 1: ADCY1 (117872635); adenylate cyclase 2: 117872756; adenylate cyclase 3: ADCY3 (117875434); adenylate cyclase 4: 117886223; adenylate cyclase 5: ADCY5 (117885025); adenylate cyclase 6: ADCY6 (117889271); adenylate cyclase 7: ADCY7 (117886819); adenylate cyclase 8: ADCY8 (117873819); adenylate cyclase 9: ADCY9 (117883930); adenylate cyclase 10: 117876540, 117881580; guanylate cyclase soluble subunit alpha: GUCY1A2 (117871159), GUCY1A1 (117878580); guanylate cyclase soluble subunit beta: GUCY1B1 (117878583), 117881073, 117883403; heat-stable enterotoxin receptor: GUCY2C (117873400); guanylate cyclase 2D/E: GUCY2D (117869962); atrial natriuretic peptide receptor 1: NPR1 (117888877); atrial natriuretic peptide receptor 2: 117879256, NPR2 (117886480); guanylate cyclase 2G: 117880708.
- 3',5'-Cyclic GMP <=> GMP. 3',5'-Cyclic GMP + H2O <=> GMP (R01234, EC 3.1.4.17, 3.1.4.35). Catalysed by cGMP-inhibited 3',5'-cyclic phosphodiesterase B: PDE3B (117877235); dual 3',5'-cyclic-AMP and -GMP phosphodiesterase 11: PDE11A (117884921); calcium/calmodulin-dependent 3',5'-cyclic nucleotide phosphodiesterase: PDE1C (117872545), PDE1A (117884877), PDE1B (117888678); rod cGMP-specific 3',5'-cyclic phosphodiesterase subunit beta: PDE6B (117879516); cone cGMP-specific 3',5'-cyclic phosphodiesterase subunit alpha': PDE6C (117880787); retinal rod rhodopsin-sensitive cGMP 3',5'-cyclic phosphodiesterase subunit delta: PDE6D (117883049); retinal cone rhodopsin-sensitive cGMP 3',5'-cyclic phosphodiesterase subunit gamma: PDE6H (117879072); high affinity cGMP-specific 3',5'-cyclic phosphodiesterase 9: PDE9A (117867964); cGMP-specific 3',5'-cyclic phosphodiesterase: PDE5A (117877694); cGMP-dependent 3',5'-cyclic phosphodiesterase: 117871393, 117871399; cAMP and cAMP-inhibited cGMP 3',5'-cyclic phosphodiesterase 10: PDE10A (117874773); cGMP-inhibited 3',5'-cyclic phosphodiesterase A: PDE3A (117883159).
- Guanine <=> GMP. GMP + Diphosphate <=> Guanine + 5-Phospho-alpha-D-ribose 1-diphosphate (R01229, EC 2.4.2.8). Catalysed by hypoxanthine phosphoribosyltransferase: 117886750.
- Xanthine <=> Xanthosine 5'-phosphate. Xanthosine 5'-phosphate + Diphosphate <=> Xanthine + 5-Phospho-alpha-D-ribose 1-diphosphate (R02142, EC 2.4.2.8). Catalysed by hypoxanthine phosphoribosyltransferase: 117886750.
- Xanthosine 5'-phosphate <=> Xanthosine. Xanthosine 5'-phosphate + H2O <=> Xanthosine + Orthophosphate (R02719, EC 3.1.3.5). Catalysed by 5'-nucleotidase: NT5C1A, 117872813, 117872815, 117875323, 117877314, 117879124, NT5C2, NT5M, NT5C; 5'-nucleotidase: NT5E.
- Xanthosine <=> Xanthine. Xanthosine + Orthophosphate <=> Xanthine + alpha-D-Ribose 1-phosphate (R02297, EC 2.4.2.1). Catalysed by purine-nucleoside phosphorylase: PNP.
- 1,7-Dimethylxanthine <=> 5-Acetylamino-6-formylamino-3-methyluracil (R07940, EC 2.3.1.5). Catalysed by arylamine N-acetyltransferase: 117886635, 117886745.
- 1,7-Dimethylxanthine <=> 1,7-Dimethyluric acid. 1,7-Dimethylxanthine + Oxygen + H2O <=> 1,7-Dimethyluric acid + Hydrogen peroxide (R07977, EC 1.17.3.2). Catalysed by xanthine dehydrogenase/oxidase: XDH.
- dGTP <=> dGMP. dGTP + H2O <=> dGMP + Diphosphate (R01855, EC 3.6.1.-). Catalysed by XTP/dITP diphosphohydrolase: ITPA (117876301).
- Deoxyguanosine <=> dGMP. ATP + Deoxyguanosine <=> ADP + dGMP (R01967, EC 2.7.1.113). Catalysed by deoxycitidine/deoxyadenosine/deoxyguanosine kinase: DCK (117878441); deoxyguanosine kinase: DGUOK (117872888).
- Deoxyguanosine <=> dGMP. dGMP + H2O <=> Deoxyguanosine + Orthophosphate (R01968, EC 3.1.3.5, 3.1.3.89). Catalysed by 5'-nucleotidase: NT5C1A, 117872813, 117872815, 117875323, 117877314, 117879124, NT5C2, NT5M, NT5C; 5'-deoxynucleotidase: HDDC2 (117874967); 5'-nucleotidase: NT5E.
- Deoxyguanosine <=> Guanine. Deoxyguanosine + Orthophosphate <=> Guanine + 2-Deoxy-D-ribose 1-phosphate (R01969, EC 2.4.2.1). Catalysed by purine-nucleoside phosphorylase: PNP.
- Dihydrofolate <=> Folate. Dihydrofolate + NAD+ <=> Folate + NADH + H+ (R02235, EC 1.5.1.3). Catalysed by dihydrofolate reductase: DHFR.
- Folate <=> Tetrahydrofolate. Tetrahydrofolate + 2 NAD+ <=> Folate + 2 NADH + 2 H+ (R00937, EC 1.5.1.3). Catalysed by dihydrofolate reductase: DHFR.
- Tetrahydrofolate <=> 10-Formyltetrahydrofolate. 10-Formyltetrahydrofolate + NADP+ + H2O <=> Tetrahydrofolate + CO2 + NADPH + H+ (R00941, EC 1.5.1.6). Catalysed by formyltetrahydrofolate dehydrogenase: ALDH1L2 (117881299).
- 5,10-Methylenetetrahydrofolate <=> 5-Methyltetrahydrofolate. 5-Methyltetrahydrofolate + NADP+ <=> 5,10-Methylenetetrahydrofolate + NADPH + H+ (R01224, EC 1.5.1.53). Catalysed by methylenetetrahydrofolate reductase (NADPH): MTHFR (117867765).
- Tetrahydrofolate <=> Folinic acid. Folinic acid + L-Glutamate <=> Tetrahydrofolate + N-Formyl-L-glutamate (R03189, EC 2.1.2.5). Catalysed by glutamate formiminotransferase / formiminotetrahydrofolate cyclodeaminase: 117870555, 117870556.
- 5,10-Methenyltetrahydrofolate <=> 5-Formiminotetrahydrofolate. 5-Formiminotetrahydrofolate + H+ <=> 5,10-Methenyltetrahydrofolate + Ammonia (R02302, EC 4.3.1.4). Catalysed by glutamate formiminotransferase / formiminotetrahydrofolate cyclodeaminase: 117870555, 117870556.
- Tetrahydrofolate <=> 10-Formyltetrahydrofolate. L-Methionyl-tRNA + 10-Formyltetrahydrofolate <=> Tetrahydrofolate + N-Formylmethionyl-tRNA (R03940, EC 2.1.2.9). Catalysed by methionyl-tRNA formyltransferase: MTFMT (117884485).

This pathway is Metabolic pathways - Trachemys scripta elegans (red-eared slider).
KEGG pathway tst01100
